AGORA 1.03 Aeromonas veronii B565: Glutamate metabolism
Organism: Aeromonas veronii B565
10 reactions and 17 genes.

1. glutamate racemase, EC 5.1.1.3
   D-Glutamate ⇌ L-glutamate(1-)  (cytosol)
   Genes: 998088.4.peg.54

2. 4-aminobutyrate transaminase
   4-Aminobutanoate + 2-Oxoglutarate ⇌ L-glutamate(1-) + Succinic semialdehyde  (cytosol)
   Genes: g.3886.peg.2612

3. Glutamine Synthetase, EC 6.3.1.2
   ATP + L-glutamate(1-) + Ammonium → ADP + L-glutamine + H+ + phosphate  (cytosol)
   Genes: 998088.4.peg.3859

4. glutaminase, EC 1.4.1.13, 1.4.7.1, 3.5.1.2
   L-glutamine + H2O → L-glutamate(1-) + Ammonium  (cytosol)
   Genes: 998088.4.peg.883

5. Glutamate Decarboxylase, EC 4.1.1.15
   L-glutamate(1-) + H+ → 4-Aminobutanoate + CO2  (cytosol)
   Genes: g.3886.peg.1416 or g.3886.peg.3833 or g.3886.peg.2886

6. glutamate dehydrogenase (NAD), EC 1.4.1.2, 1.4.1.3, 1.4.1.4
   L-glutamate(1-) + H2O + NAD+ → 2-Oxoglutarate + H+ + NADH + Ammonium  (cytosol)
   Genes: 998088.4.peg.1977

7. L-Glutamate:NADP+ oxidoreductase (transaminating)
   2 L-glutamate(1-) + NADP+ ⇌ 2-Oxoglutarate + L-glutamine + H+ + NADPH  (cytosol)
   Genes: (g.3886.peg.2917 or g.3886.peg.1576 or g.3886.peg.1469) and g.3886.peg.1324

8. glutamate synthase (NADPH), EC 1.4.1.13
   2-Oxoglutarate + L-glutamine + H+ + NADPH → 2 L-glutamate(1-) + NADP+  (cytosol)
   Genes: 998088.4.peg.2423 or 998088.4.peg.2424 or 998088.4.peg.2712 or 998088.4.peg.3528

9. 1-pyrroline-5-carboxylate dehydrogenase, EC 1.2.1.88, 1.5.1.12
   1-Pyrroline-5-carboxylate + 2 H2O + NAD+ → L-glutamate(1-) + H+ + NADH  (cytosol)
   Genes: g.3886.peg.3456

10. 1-pyrroline-5-carboxylate dehydrogenase, EC 1.2.1.88, 1.5.1.12
   L-Glutamate 5-semialdehyde + H2O + NAD+ → L-glutamate(1-) + 2 H+ + NADH  (cytosol)
   Genes: g.3886.peg.3456

Genes: g.3886.peg.2612, 998088.4.peg.3859, g.3886.peg.1416, g.3886.peg.3833, g.3886.peg.2886, 998088.4.peg.1977, 998088.4.peg.883, g.3886.peg.2917, g.3886.peg.1576, g.3886.peg.1469, g.3886.peg.1324, 998088.4.peg.54, 998088.4.peg.2423, 998088.4.peg.2424, 998088.4.peg.2712, 998088.4.peg.3528, g.3886.peg.3456